657317.3 (emmamglass/PATHGENN): One carbon pool by folate
Organism: Agathobacter rectalis M104/1
14 reactions and 10 genes.
The model file names no subsystems; reactions are grouped by the subsystem or pathway that their identifiers have in BiGG, VMH, KEGG or MetaCyc, so a group may be only a fragment of its pathway.
The model names genes by KEGG entries, such as era:ERE_26760. These are probably homologs, not this organism's own genes.

- 5-Formyltetrahydrofolate + ATP => ADP + Phosphate + 5-10-Methenyltetrahydrofolate in the cytosol. 5-Formyltetrahydrofolate Cyclo-Ligase (EC 6.3.3.2), encoded by era:ERE_26760 or rum:CK1_06990.
- N-Formyl-GAR + 2 H+ + Tetrahydrofolate <=> 5-10-Methenyltetrahydrofolate + GAR + H2O in the cytosol. N2-Formyl-N1-(5-phospho-D-ribosyl)glycinamide formyltransferase (EC 2.1.2.2), encoded by era:ERE_20190.
- H+ + 10-Formyltetrahydrofolate <=> H2O + 5-10-Methenyltetrahydrofolate in the cytosol. Methenyltetrahydrofolate Cyclohydrolase (EC 3.5.4.9), encoded by ert:EUR_16200.
- NADPH + 5-10-Methenyltetrahydrofolate <=> NADP + 5-10-Methylenetetrahydrofolate in the cytosol. Methylenetetrahydrofolate Dehydrogenase (Nadp+) (EC 1.5.1.5), encoded by ert:EUR_16200.
- NADH + H+ + 5-10-Methylenetetrahydrofolate <=> 5-Methyltetrahydrofolate + NAD in the cytosol. 5-Methyltetrahydrofolate:Nad+ Oxidoreductase (EC 1.5.1.20), encoded by ere:EUBREC_2200 or bbar:RHAL1_02630.
- NADPH + H+ + 5-10-Methylenetetrahydrofolate <=> NADP + 5-Methyltetrahydrofolate in the cytosol. 5,10-methylenetetrahydrofolate reductase (FADH)-(NADP) (EC 1.5.1.20), encoded by ere:EUBREC_2200 or bbar:RHAL1_02630.
- ATP + Formate + Tetrahydrofolate <=> ADP + Phosphate + 10-Formyltetrahydrofolate in the cytosol. Formate--Tetrahydrofolate Ligase (EC 6.3.4.3), encoded by ere:EUBREC_1958.
- L-Methionyl-tRNA + 10-Formyltetrahydrofolate <=> N-Formylmethionyl-tRNA + H+ + Tetrahydrofolate in the cytosol. 10-Formyltetrahydrofolate:L-methionyl-tRNA N-formyltransferase (EC 2.1.2.9), encoded by tmr:Tmar_0918 or ert:EUR_27800.
- Folate + 2 NADPH + 2 H+ <=> 2 NADP + Tetrahydrofolate in the cytosol. 5,6,7,8-Tetrahydrofolate:Nadp+ Oxidoreductase (EC 1.5.1.3), encoded by ere:EUBREC_1249.
- NADP + Tetrahydrofolate <=> NADPH + H+ + Dihydrofolate in the cytosol. 5,6,7,8-tetrahydrofolate:NADP+ oxidoreductase (EC 1.5.1.3), encoded by ere:EUBREC_1249.
- NAD + Dihydrofolate <=> NADH + H+ + Folate in the cytosol. Dihydrofolate:NAD+ oxidoreductase (EC 1.5.1.3), encoded by ere:EUBREC_1249.
- 2 NAD + Tetrahydrofolate <=> 2 NADH + 2 H+ + Folate in the cytosol. 5,6,7,8-Tetrahydrofolate:NAD+ oxidoreductase (EC 1.5.1.3), encoded by ere:EUBREC_1249.
- NADP + Dihydrofolate <=> NADPH + H+ + Folate in the cytosol. Dihydrofolate:NADP+ oxidoreductase (EC 1.5.1.3), encoded by ere:EUBREC_1249.
- NADH + H+ + Dihydrofolate <=> NAD + Tetrahydrofolate in the cytosol. 5,6,7,8-Tetrahydrofolate:NAD+ oxidoreductase (EC 1.5.1.3), encoded by ere:EUBREC_1249.